# Riboflavin metabolism - Chlamydia trachomatis G/9301
KEGG pathway ctv00740
Organism: Chlamydia trachomatis G/9301 (Prokaryotes > Bacteria > Chlamydiota > Chlamydia)
The steps and any description are KEGG's general ones. This genome's genes are matched to them by orthology.
Class: Metabolism > Metabolism of cofactors and vitamins

[Riboflavin biosynthesis, plants and bacteria, GTP => riboflavin/FMN/FAD (module M00125, partly present)]
1. GTP => 2,5-Diamino-6-(5-phospho-D-ribosylamino)pyrimidin-4(3H)-one. GTP + 4 H2O <=> Formate + 2,5-Diamino-6-(5-phospho-D-ribosylamino)pyrimidin-4(3H)-one + 2 Orthophosphate (R00425, EC 3.5.4.25). Catalysed by 3,4-dihydroxy 2-butanone 4-phosphate synthase / GTP cyclohydrolase II: CTG9301_03880.
2. 2,5-Diamino-6-(5-phospho-D-ribosylamino)pyrimidin-4(3H)-one => 5-Amino-6-(5'-phosphoribosylamino)uracil. 2,5-Diamino-6-(5-phospho-D-ribosylamino)pyrimidin-4(3H)-one + H2O <=> 5-Amino-6-(5'-phosphoribosylamino)uracil + Ammonia (R03459, EC 3.5.4.26). Catalysed by diaminohydroxyphosphoribosylaminopyrimidine deaminase / 5-amino-6-(5-phosphoribosylamino)uracil reductase: CTG9301_03875.
3. 5-Amino-6-(5'-phosphoribosylamino)uracil => 5-Amino-6-(5'-phospho-D-ribitylamino)uracil. 5-Amino-6-(5'-phospho-D-ribitylamino)uracil + NADP+ <=> 5-Amino-6-(5'-phosphoribosylamino)uracil + NADPH + H+ (R03458, EC 1.1.1.193). Catalysed by diaminohydroxyphosphoribosylaminopyrimidine deaminase / 5-amino-6-(5-phosphoribosylamino)uracil reductase: CTG9301_03875.
4. 5-Amino-6-(5'-phospho-D-ribitylamino)uracil => 5-Amino-6-(1-D-ribitylamino)uracil. Reaction R07280. No gene is listed for this step.
5. New starting compound: D-Ribulose 5-phosphate => L-3,4-Dihydroxybutan-2-one 4-phosphate. D-Ribulose 5-phosphate <=> L-3,4-Dihydroxybutan-2-one 4-phosphate + Formate (R07281, EC 4.1.99.12). Catalysed by 3,4-dihydroxy 2-butanone 4-phosphate synthase / GTP cyclohydrolase II: CTG9301_03880.
6. 5-Amino-6-(1-D-ribitylamino)uracil + L-3,4-Dihydroxybutan-2-one 4-phosphate => 6,7-Dimethyl-8-(D-ribityl)lumazine. 5-Amino-6-(1-D-ribitylamino)uracil + L-3,4-Dihydroxybutan-2-one 4-phosphate <=> 6,7-Dimethyl-8-(D-ribityl)lumazine + 2 H2O + Orthophosphate (R04457, EC 2.5.1.78). Catalysed by 6,7-dimethyl-8-ribityllumazine synthase: ribH (CTG9301_03885).
7. 6,7-Dimethyl-8-(D-ribityl)lumazine => Riboflavin. 2 6,7-Dimethyl-8-(D-ribityl)lumazine <=> Riboflavin + 5-Amino-6-(1-D-ribitylamino)uracil (R00066, EC 2.5.1.9). Catalysed by riboflavin synthase: CTG9301_02100.
8. Riboflavin => FMN. ATP + Riboflavin <=> ADP + FMN (R00549, EC 2.7.1.26). Catalysed by riboflavin kinase / FMN adenylyltransferase: CTG9301_00480.
9. FMN => FAD. ATP + FMN <=> Diphosphate + FAD (R00161, EC 2.7.7.2). Catalysed by riboflavin kinase / FMN adenylyltransferase: CTG9301_00480.

[Further reactions]
  Dimethylallyl phosphate + Reduced FMN => Prenylated FMNH2. Dimethylallyl phosphate + Reduced FMN <=> Prenylated FMNH2 + Orthophosphate (R11225, EC 2.5.1.129). Catalysed by flavin prenyltransferase: CTG9301_01130.
